Microbial metabolism in diverse environments - Thalassotalea sp. LPB0316 (part 1 of 2)
KEGG pathway thab01120
Organism: Thalassotalea sp. LPB0316 (Prokaryotes > Bacteria > other Gammaproteobacteria > Thalassotalea)
Projected from a reference pathway through KEGG orthologs, so not all of it need apply to this organism.
Class: Pathway map

Pentose phosphate pathway (Pentose phosphate cycle) (module M00004, complete in this genome):
1. beta-D-Glucose 6-phosphate <=> D-Glucono-1,5-lactone 6-phosphate. beta-D-Glucose 6-phosphate + NADP+ <=> D-Glucono-1,5-lactone 6-phosphate + NADPH + H+ (R02736, EC 1.1.1.363, 1.1.1.49). Catalysed by glucose-6-phosphate 1-dehydrogenase: zwf (LP316_11090). Alternatively: beta-D-Glucose 6-phosphate + NAD+ <=> D-Glucono-1,5-lactone 6-phosphate + NADH + H+ (R10907, EC 1.1.1.363). Catalysed by glucose-6-phosphate 1-dehydrogenase: zwf.
2. D-Glucono-1,5-lactone 6-phosphate <=> 6-Phospho-D-gluconate. D-Glucono-1,5-lactone 6-phosphate + H2O <=> 6-Phospho-D-gluconate (R02035, EC 3.1.1.31). Catalysed by 6-phosphogluconolactonase: pgl (LP316_11095).
3. 6-Phospho-D-gluconate <=> D-Ribulose 5-phosphate. 6-Phospho-D-gluconate + NADP+ <=> D-Ribulose 5-phosphate + CO2 + NADPH + H+ (R01528, EC 1.1.1.44). Catalysed by 6-phosphogluconate dehydrogenase: gndA (LP316_11945). Alternatively: 6-Phospho-D-gluconate + NAD+ <=> D-Ribulose 5-phosphate + CO2 + NADH + H+ (R10221, EC 1.1.1.343). Catalysed by 6-phosphogluconate dehydrogenase: gndA.
4. D-Ribulose 5-phosphate <=> D-Xylulose 5-phosphate (R01529, EC 5.1.3.1). Catalysed by ribulose-phosphate 3-epimerase: rpe (LP316_02370).
5. From the product of step 3: D-Ribulose 5-phosphate <=> D-Ribose 5-phosphate. D-Ribose 5-phosphate <=> D-Ribulose 5-phosphate (R01056, EC 5.3.1.6). Catalysed by ribose 5-phosphate isomerase A: rpiA (LP316_08445).
6. D-Ribose 5-phosphate + D-Xylulose 5-phosphate <=> Sedoheptulose 7-phosphate + D-Glyceraldehyde 3-phosphate. Sedoheptulose 7-phosphate + D-Glyceraldehyde 3-phosphate <=> D-Ribose 5-phosphate + D-Xylulose 5-phosphate (R01641, EC 2.2.1.1). Catalysed by transketolase: tkt (LP316_13795).
7. Sedoheptulose 7-phosphate + D-Glyceraldehyde 3-phosphate <=> D-Erythrose 4-phosphate + D-Fructose 6-phosphate (R08575, EC 2.2.1.2). Catalysed by transaldolase: tal (LP316_07080).
8. D-Erythrose 4-phosphate + D-Xylulose 5-phosphate <=> D-Fructose 6-phosphate + D-Glyceraldehyde 3-phosphate. D-Fructose 6-phosphate + D-Glyceraldehyde 3-phosphate <=> D-Erythrose 4-phosphate + D-Xylulose 5-phosphate (R01067, EC 2.2.1.1). Catalysed by transketolase: tkt.
9. D-Fructose 6-phosphate <=> alpha-D-Glucose 6-phosphate. alpha-D-Glucose 6-phosphate <=> D-Fructose 6-phosphate (R13199, EC 5.3.1.9). Catalysed by glucose-6-phosphate isomerase: pgi (LP316_05560), pgi (LP316_14705).
10. alpha-D-Glucose 6-phosphate <=> beta-D-Glucose 6-phosphate (R02739, EC 5.3.1.9). Catalysed by glucose-6-phosphate isomerase: pgi.

Methylcitrate cycle (module M00982, complete in this genome):
1. Oxaloacetate + Propanoyl-CoA <=> 2-Methylcitrate. 2-Methylcitrate + CoA <=> Propanoyl-CoA + Oxaloacetate + H2O (R00931, EC 2.3.3.5). Catalysed by 2-methylcitrate synthase: prpC (LP316_10835).
2. 2-Methylcitrate <=> 2-Methyl-trans-aconitate. 2-Methylcitrate <=> 2-Methyl-trans-aconitate + H2O (R11263, EC 4.2.1.117). Catalysed by 2-methylcitrate dehydratase (2-methyl-trans-aconitate forming): acnD (LP316_10840).
3. 2-Methyl-trans-aconitate <=> (Z)-But-2-ene-1,2,3-tricarboxylate (R11264, EC 5.3.3.-). Catalysed by 2-methylaconitate isomerase: prpF (LP316_10845).
4. (Z)-But-2-ene-1,2,3-tricarboxylate <=> (2S,3R)-3-Hydroxybutane-1,2,3-tricarboxylate. (2S,3R)-3-Hydroxybutane-1,2,3-tricarboxylate <=> (Z)-But-2-ene-1,2,3-tricarboxylate + H2O (R04425, EC 4.2.1.99). Catalysed by aconitate hydratase 2 / 2-methylisocitrate dehydratase: acnB (LP316_00720), LP316_00725.
5. (2S,3R)-3-Hydroxybutane-1,2,3-tricarboxylate <=> Succinate. (2S,3R)-3-Hydroxybutane-1,2,3-tricarboxylate <=> Pyruvate + Succinate (R00409, EC 4.1.3.30). Catalysed by isocitrate/methylisocitrate lyase: LP316_13835; methylisocitrate lyase: prpB (LP316_10830).
6. Succinate <=> Fumarate. Quinone + Succinate <=> Hydroquinone + Fumarate (R02164, EC 1.3.5.1). Catalysed by succinate dehydrogenase flavoprotein subunit: sdhA (LP316_08015); succinate dehydrogenase iron-sulfur subunit: LP316_08020; succinate dehydrogenase cytochrome b subunit: sdhC (LP316_08005); succinate dehydrogenase membrane anchor subunit: sdhD (LP316_08010).
7. Fumarate <=> (S)-Malate. (S)-Malate <=> Fumarate + H2O (R01082, EC 4.2.1.2). Catalysed by fumarate hydratase, class I: LP316_12720.
8. (S)-Malate <=> Oxaloacetate. (S)-Malate + NAD+ <=> Oxaloacetate + NADH + H+ (R00342, EC 1.1.1.37). Catalysed by malate dehydrogenase: mdh (LP316_04840).

Entner-Doudoroff pathway, glucose-6P => glyceraldehyde-3P + pyruvate (module M00008, complete in this genome):
1. beta-D-Glucose 6-phosphate <=> D-Glucono-1,5-lactone 6-phosphate. Reaction R02736 (zwf), as in step 1 of module M00004.
2. D-Glucono-1,5-lactone 6-phosphate <=> 6-Phospho-D-gluconate. Reaction R02035 (pgl), as in step 2 of module M00004.
3. 6-Phospho-D-gluconate <=> 2-Dehydro-3-deoxy-6-phospho-D-gluconate. 6-Phospho-D-gluconate <=> 2-Dehydro-3-deoxy-6-phospho-D-gluconate + H2O (R02036, EC 4.2.1.12). Catalysed by phosphogluconate dehydratase: LP316_11100.
4. 2-Dehydro-3-deoxy-6-phospho-D-gluconate <=> D-Glyceraldehyde 3-phosphate + Pyruvate (R05605, EC 4.1.2.14). Catalysed by 2-dehydro-3-deoxyphosphogluconate aldolase / (4S)-4-hydroxy-2-oxoglutarate aldolase: LP316_11110.

Assimilatory sulfate reduction, sulfate => H2S (module M00176, complete in this genome):
1. Sulfate <=> Adenylyl sulfate. ATP + Sulfate <=> Diphosphate + Adenylyl sulfate (R00529, EC 2.7.7.4). Catalysed by sulfate adenylyltransferase subunit 1: cysN (LP316_08600); sulfate adenylyltransferase subunit 2: cysD (LP316_08590).
2. Adenylyl sulfate <=> 3'-Phosphoadenylyl sulfate. ATP + Adenylyl sulfate <=> ADP + 3'-Phosphoadenylyl sulfate (R00509, EC 2.7.1.25). Catalysed by adenylylsulfate kinase: cysC (LP316_08610).
3. 3'-Phosphoadenylyl sulfate <=> Sulfite. Thioredoxin + 3'-Phosphoadenylyl sulfate <=> Thioredoxin disulfide + Sulfite + Adenosine 3',5'-bisphosphate (R02021, EC 1.8.4.8). Catalysed by phosphoadenosine phosphosulfate reductase: cysH (LP316_01310).
4. Sulfite <=> Hydrogen sulfide. Hydrogen sulfide + 3 NADP+ + 3 H2O <=> Sulfite + 3 NADPH + 3 H+ (R00858, EC 1.8.1.2). Catalysed by sulfite reductase (NADPH) flavoprotein alpha-component: LP316_01320; sulfite reductase (NADPH) hemoprotein beta-component: cysI (LP316_01315).

Dissimilatory nitrate reduction, nitrate => ammonia (module M00530, complete in this genome):
1. Nitrate => Nitrite. Nitrite + Acceptor + H2O <=> Nitrate + Reduced acceptor (R00798, EC 1.7.99.-). Catalysed by assimilatory nitrate reductase catalytic subunit: LP316_11180; nitrate reductase (cytochrome): napA (LP316_06635); nitrate reductase (cytochrome), electron transfer subunit: LP316_06630. Alternatively: 2 Ferrocytochrome + Nitrate <=> 2 Ferricytochrome + Nitrite + H2O (R03071, EC 1.9.6.1). Catalysed by nitrate reductase (cytochrome): napA.
2. Nitrite <=> Ammonia. Ammonia + 3 NAD+ + 2 H2O <=> Nitrite + 3 NADH + 3 H+ (R00787, EC 1.7.1.15). Catalysed by nitrite reductase (NADH) large subunit: nirB (LP316_11190); nitrite reductase (NADH) small subunit: nirD (LP316_11185).

Phosphate acetyltransferase-acetate kinase pathway, acetyl-CoA => acetate (module M00579, complete in this genome):
1. Acetyl-CoA <=> Acetyl phosphate. Acetyl-CoA + Orthophosphate <=> CoA + Acetyl phosphate (R00230, EC 2.3.1.8). Catalysed by phosphate acetyltransferase: pta (LP316_12805).
2. Acetyl phosphate <=> Acetate. ATP + Acetate <=> ADP + Acetyl phosphate (R00315, EC 2.7.2.1). Catalysed by acetate kinase: LP316_12800.

Reductive pentose phosphate cycle (Calvin cycle) (module M00165, partly present):
1. CO2 + D-Ribulose 1,5-bisphosphate <=> 3-Phospho-D-glycerate. Reaction R00024. No gene is listed for this step.
2. 3-Phospho-D-glycerate <=> 3-Phospho-D-glyceroyl phosphate. ATP + 3-Phospho-D-glycerate <=> ADP + 3-Phospho-D-glyceroyl phosphate (R01512, EC 2.7.2.3). Catalysed by phosphoglycerate kinase: LP316_13805.
3. 3-Phospho-D-glyceroyl phosphate <=> D-Glyceraldehyde 3-phosphate. D-Glyceraldehyde 3-phosphate + Orthophosphate + NAD+ <=> 3-Phospho-D-glyceroyl phosphate + NADH + H+ (R01061, EC 1.2.1.12). Catalysed by glyceraldehyde 3-phosphate dehydrogenase (phosphorylating): LP316_11930, gap (LP316_11950).
4. D-Glyceraldehyde 3-phosphate <=> Glycerone phosphate (R01015, EC 5.3.1.1). Catalysed by triosephosphate isomerase (TIM): LP316_13180.
5. D-Glyceraldehyde 3-phosphate + Glycerone phosphate <=> D-Fructose 1,6-bisphosphate. D-Fructose 1,6-bisphosphate <=> Glycerone phosphate + D-Glyceraldehyde 3-phosphate (R01068, EC 4.1.2.13). Catalysed by fructose-bisphosphate aldolase, class II: fbaA (LP316_05100), LP316_13810.
6. D-Fructose 1,6-bisphosphate <=> D-Fructose 6-phosphate. D-Fructose 1,6-bisphosphate + H2O <=> D-Fructose 6-phosphate + Orthophosphate (R00762, EC 3.1.3.11). Catalysed by fructose-1,6-bisphosphatase I: LP316_05040.
7. D-Fructose 6-phosphate + D-Glyceraldehyde 3-phosphate <=> D-Erythrose 4-phosphate + D-Xylulose 5-phosphate. Reaction R01067 (tkt), as in step 8 of module M00004.
8. D-Erythrose 4-phosphate + Glycerone phosphate <=> Sedoheptulose 1,7-bisphosphate. Sedoheptulose 1,7-bisphosphate <=> Glycerone phosphate + D-Erythrose 4-phosphate (R01829, EC 4.1.2.13). Catalysed by fructose-bisphosphate aldolase, class II: fbaA, LP316_13810.
9. From the product of step 7: D-Erythrose 4-phosphate + D-Fructose 6-phosphate <=> Sedoheptulose 7-phosphate + D-Glyceraldehyde 3-phosphate. Reaction R08575 (tal), as in step 7 of module M00004.
10. From the product of step 8: Sedoheptulose 1,7-bisphosphate <=> Sedoheptulose 7-phosphate. Reaction R01845. No gene is listed for this step.
11. Sedoheptulose 7-phosphate + D-Glyceraldehyde 3-phosphate <=> D-Ribose 5-phosphate + D-Xylulose 5-phosphate. Reaction R01641 (tkt), as in step 6 of module M00004.
12. D-Ribose 5-phosphate <=> D-Ribulose 5-phosphate. Reaction R01056 (rpiA), as in step 5 of module M00004.
13. From the product of step 11: D-Xylulose 5-phosphate <=> D-Ribulose 5-phosphate. Reaction R01529 (rpe), as in step 4 of module M00004.
14. D-Ribulose 5-phosphate <=> D-Ribulose 1,5-bisphosphate. Reaction R01523. No gene is listed for this step.

Reductive citrate cycle (Arnon-Buchanan cycle) (module M00173, partly present):
1. Acetyl-CoA <=> Pyruvate. Reaction R01196 or R10866. No gene is listed for this step.
2. Pyruvate <=> Phosphoenolpyruvate. ATP + Pyruvate + H2O <=> AMP + Phosphoenolpyruvate + Orthophosphate (R00199, EC 2.7.9.2). Catalysed by pyruvate, water dikinase: ppsA (LP316_11355).
3. Phosphoenolpyruvate <=> Oxaloacetate. Orthophosphate + Oxaloacetate <=> H2O + Phosphoenolpyruvate + CO2 (R00345, EC 4.1.1.31). Catalysed by phosphoenolpyruvate carboxylase: ppc (LP316_13825).
4. Oxaloacetate <=> (S)-Malate. Reaction R00342 (mdh), as in step 8 of module M00982.
5. (S)-Malate <=> Fumarate. Reaction R01082 (LP316_12720), as in step 7 of module M00982.
6. Fumarate <=> Succinate. Reaction R02164 (sdhA, LP316_08020, sdhC, sdhD), as in step 6 of module M00982.
7. Succinate <=> Succinyl-CoA. ATP + Succinate + CoA <=> ADP + Orthophosphate + Succinyl-CoA (R00405, EC 6.2.1.5). Catalysed by succinyl-CoA synthetase alpha subunit: sucD (LP316_08050); succinyl-CoA synthetase beta subunit: sucC (LP316_08045).
8. Succinyl-CoA <=> 2-Oxoglutarate. Reaction R01197. No gene is listed for this step.
9. 2-Oxoglutarate <=> Isocitrate. Isocitrate + NADP+ <=> 2-Oxoglutarate + CO2 + NADPH + H+ (R00267, EC 1.1.1.42). Catalysed by isocitrate dehydrogenase: LP316_11310, icd (LP316_12060).
10. Isocitrate <=> cis-Aconitate. Isocitrate <=> cis-Aconitate + H2O (R01900, EC 4.2.1.3). Catalysed by aconitate hydratase 2 / 2-methylisocitrate dehydratase: acnB, LP316_00725.
11. cis-Aconitate <=> Citrate. Citrate <=> cis-Aconitate + H2O (R01325, EC 4.2.1.3). Catalysed by aconitate hydratase 2 / 2-methylisocitrate dehydratase: acnB, LP316_00725.
12. Citrate <=> (3S)-Citryl-CoA. Reaction R01322. No gene is listed for this step.
13. (3S)-Citryl-CoA <=> Oxaloacetate + Acetyl-CoA. Reaction R00354. No gene is listed for this step.

Formaldehyde assimilation, serine pathway (module M00346, partly present):
1. Glycine <=> L-Serine. 5,10-Methylenetetrahydrofolate + Glycine + H2O <=> Tetrahydrofolate + L-Serine (R00945, EC 2.1.2.1). Catalysed by glycine hydroxymethyltransferase: LP316_06105.
2. L-Serine <=> Hydroxypyruvate. L-Serine + Glyoxylate <=> Hydroxypyruvate + Glycine (R00588, EC 2.6.1.45). Catalysed by alanine-glyoxylate transaminase / serine-glyoxylate transaminase / serine-pyruvate transaminase: LP316_07880.
3. Hydroxypyruvate <=> D-Glycerate. D-Glycerate + NAD+ <=> Hydroxypyruvate + NADH + H+ (R01388, EC 1.1.1.29). Catalysed by glycerate dehydrogenase: LP316_15725.
4. D-Glycerate <=> 2-Phospho-D-glycerate. Reaction R08572. No gene is listed for this step.
5. 2-Phospho-D-glycerate <=> Phosphoenolpyruvate. 2-Phospho-D-glycerate <=> Phosphoenolpyruvate + H2O (R00658, EC 4.2.1.11). Catalysed by enolase 1/2/3: eno (LP316_15910).
6. Phosphoenolpyruvate <=> Oxaloacetate. Reaction R00345 (ppc), as in step 3 of module M00173.
7. Oxaloacetate <=> (S)-Malate. Reaction R00342 (mdh), as in step 8 of module M00982.
8. (S)-Malate <=> L-Malyl-CoA. Reaction R01256. No gene is listed for this step.
9. L-Malyl-CoA <=> Glyoxylate. Reaction R00473. No gene is listed for this step.
10. Glyoxylate <=> Glycine. Reaction R00588 (LP316_07880), as in step 2 of module M00346.

Dimethylsulfoniopropionate (DMSP) degradation, demethylation pathway, DMSP => methanethiol (module M00990, partly present):
1. S,S-Dimethyl-beta-propiothetin <=> 3-(Methylthio)propanoate. Reaction R10333. No gene is listed for this step.
2. 3-(Methylthio)propanoate <=> 3-(Methylthio)propanoyl-CoA. ATP + 3-(Methylthio)propanoate + CoA <=> AMP + Diphosphate + 3-(Methylthio)propanoyl-CoA (R10820, EC 6.2.1.44). Catalysed by 3-(methylthio)propionyl---CoA ligase: LP316_03645.
3. 3-(Methylthio)propanoyl-CoA <=> 3-(Methylthio)acryloyl-CoA. 3-(Methylthio)propanoyl-CoA + Acceptor <=> 3-(Methylthio)acryloyl-CoA + Reduced acceptor (R11130, EC 1.3.99.41). Catalysed by 3-(methylsulfanyl)propanoyl-CoA dehydrogenase: LP316_04980, LP316_07020.
4. 3-(Methylthio)acryloyl-CoA <=> Methanethiol + Acetaldehyde. Reaction R10936. No gene is listed for this step.

Further reactions:
  Acetyl-CoA <=> Malonyl-CoA. ATP + Acetyl-CoA + HCO3- <=> ADP + Orthophosphate + Malonyl-CoA (R00742, EC 6.4.1.2). Catalysed by acetyl-CoA carboxylase, biotin carboxylase subunit: accC (LP316_05070); acetyl-CoA carboxylase carboxyl transferase subunit alpha: accA (LP316_09650); acetyl-CoA carboxylase carboxyl transferase subunit beta: LP316_13390; acetyl-CoA carboxylase biotin carboxyl carrier protein: LP316_05075.
  3-Hydroxypropionyl-CoA <=> Propenoyl-CoA. 3-Hydroxypropionyl-CoA <=> Propenoyl-CoA + H2O (R03045, EC 4.2.1.17). Catalysed by 3-hydroxyacyl-CoA dehydrogenase / enoyl-CoA hydratase / 3-hydroxybutyryl-CoA epimerase: fadJ (LP316_08690); 3-hydroxyacyl-CoA dehydrogenase / enoyl-CoA hydratase / 3-hydroxybutyryl-CoA epimerase / enoyl-CoA isomerase: fadB (LP316_04990).
  Crotonoyl-CoA <=> (S)-3-Hydroxybutanoyl-CoA. (S)-3-Hydroxybutanoyl-CoA <=> Crotonoyl-CoA + H2O (R03026, EC 4.2.1.17). Catalysed by 3-hydroxyacyl-CoA dehydrogenase / enoyl-CoA hydratase / 3-hydroxybutyryl-CoA epimerase: fadJ; 3-hydroxyacyl-CoA dehydrogenase / enoyl-CoA hydratase / 3-hydroxybutyryl-CoA epimerase / enoyl-CoA isomerase: fadB.
  (S)-3-Hydroxybutanoyl-CoA <=> Acetoacetyl-CoA. (S)-3-Hydroxybutanoyl-CoA + NAD+ <=> Acetoacetyl-CoA + NADH + H+ (R01975, EC 1.1.1.35). Catalysed by 3-hydroxyacyl-CoA dehydrogenase / enoyl-CoA hydratase / 3-hydroxybutyryl-CoA epimerase: fadJ; 3-hydroxyacyl-CoA dehydrogenase / enoyl-CoA hydratase / 3-hydroxybutyryl-CoA epimerase / enoyl-CoA isomerase: fadB.
  Acetoacetyl-CoA <=> Acetyl-CoA. 2 Acetyl-CoA <=> CoA + Acetoacetyl-CoA (R00238, EC 2.3.1.16, 2.3.1.9). Catalysed by acetyl-CoA C-acetyltransferase: LP316_10230; acetyl-CoA acyltransferase: fadA (LP316_04995), fadI (LP316_08685).
  2-Hydroxymuconate semialdehyde <=> 2-Hydroxymuconate. 2-Hydroxymuconate semialdehyde + NAD+ + H2O <=> 2-Hydroxymuconate + NADH + H+ (R02762, EC 1.2.1.85). Catalysed by aminomuconate-semialdehyde/2-hydroxymuconate-6-semialdehyde dehydrogenase: LP316_08945.
  2-Hydroxy-5-methyl-cis,cis-muconic semialdehyde <=> 2-Hydroxy-5-methyl-cis,cis-muconate. 2-Hydroxy-5-methyl-cis,cis-muconic semialdehyde + NAD+ + H2O <=> 2-Hydroxy-5-methyl-cis,cis-muconate + NADH + H+ (R05353, EC 1.2.1.85). Catalysed by aminomuconate-semialdehyde/2-hydroxymuconate-6-semialdehyde dehydrogenase: LP316_08945.
  Oxaloacetate + Acetyl-CoA <=> Citrate. Citrate + CoA <=> Acetyl-CoA + H2O + Oxaloacetate (R00351, EC 2.3.3.1, 2.3.3.5). Catalysed by citrate synthase: LP316_08000; 2-methylcitrate synthase: prpC.
  Isocitrate <=> Oxalosuccinate. Isocitrate + NADP+ <=> Oxalosuccinate + NADPH + H+ (R01899, EC 1.1.1.42). Catalysed by isocitrate dehydrogenase: LP316_11310, icd.
  Oxalosuccinate <=> 2-Oxoglutarate. Oxalosuccinate <=> 2-Oxoglutarate + CO2 (R00268, EC 1.1.1.42). Catalysed by isocitrate dehydrogenase: LP316_11310, icd.
  2-Oxoglutarate <=> L-Glutamate. L-Glutamate + NADP+ + H2O <=> 2-Oxoglutarate + Ammonia + NADPH + H+ (R00248, EC 1.4.1.13). Catalysed by glutamate synthase (NADPH) large chain: gltB (LP316_01685); glutamate synthase (NADPH) small chain: LP316_01690.
  5-Oxopentanoate <=> Glutarate. 5-Oxopentanoate + NAD+ + H2O <=> Glutarate + NADH + H+ (R02401, EC 1.2.1.20). Catalysed by succinate-semialdehyde dehydrogenase / glutarate-semialdehyde dehydrogenase: LP316_06500.
  Glutaryl-CoA <=> Crotonoyl-CoA. Glutaryl-CoA + Electron-transferring flavoprotein <=> Crotonoyl-CoA + Reduced electron-transferring flavoprotein + CO2 (R02488, EC 1.3.8.6). Catalysed by glutaryl-CoA dehydrogenase: LP316_00960.
  (R)-2-Hydroxyglutarate <=> 2-Oxoglutarate (R13036, EC 1.1.-.-). Catalysed by (R)-2-hydroxyglutarate dehydrogenase: LP316_10895.
  5-Carboxy-2-pentenoyl-CoA <=> (3S)-3-Hydroxyadipyl-CoA. 5-Carboxy-2-pentenoyl-CoA + H2O <=> (3S)-3-Hydroxyadipyl-CoA (R06942, EC 4.2.1.17). Catalysed by 3-hydroxyacyl-CoA dehydrogenase / enoyl-CoA hydratase / 3-hydroxybutyryl-CoA epimerase: fadJ; 3-hydroxyacyl-CoA dehydrogenase / enoyl-CoA hydratase / 3-hydroxybutyryl-CoA epimerase / enoyl-CoA isomerase: fadB.
  (3S)-3-Hydroxyadipyl-CoA <=> 3-Oxoadipyl-CoA. (3S)-3-Hydroxyadipyl-CoA + NAD+ <=> 3-Oxoadipyl-CoA + NADH + H+ (R06941, EC 1.1.1.35). Catalysed by 3-hydroxyacyl-CoA dehydrogenase / enoyl-CoA hydratase / 3-hydroxybutyryl-CoA epimerase: fadJ; 3-hydroxyacyl-CoA dehydrogenase / enoyl-CoA hydratase / 3-hydroxybutyryl-CoA epimerase / enoyl-CoA isomerase: fadB.
  3-Oxoadipyl-CoA <=> Succinyl-CoA. Succinyl-CoA + Acetyl-CoA <=> CoA + 3-Oxoadipyl-CoA (R00829, EC 2.3.1.16). Catalysed by acetyl-CoA acyltransferase: fadA, fadI.
  Acetate <=> Acetyl-CoA. ATP + Acetate + CoA <=> AMP + Diphosphate + Acetyl-CoA (R00235, EC 6.2.1.1). Catalysed by acetyl-CoA synthetase: acs (LP316_06515), acs (LP316_12455).
  10-Formyltetrahydrofolate <=> 5,10-Methenyltetrahydrofolate. 5,10-Methenyltetrahydrofolate + H2O <=> 10-Formyltetrahydrofolate + H+ (R01655, EC 3.5.4.9). Catalysed by methylenetetrahydrofolate dehydrogenase (NADP+) / methenyltetrahydrofolate cyclohydrolase: folD (LP316_08350).
  5,10-Methenyltetrahydrofolate <=> 5,10-Methylenetetrahydrofolate. 5,10-Methylenetetrahydrofolate + NADP+ <=> 5,10-Methenyltetrahydrofolate + NADPH (R01220, EC 1.5.1.5). Catalysed by methylenetetrahydrofolate dehydrogenase (NADP+) / methenyltetrahydrofolate cyclohydrolase: folD.
  (2R)-3-Sulfolactate <=> 3-Sulfopyruvate. (2R)-3-Sulfolactate + NAD+ <=> 3-Sulfopyruvate + NADH + H+ (R07136, EC 1.1.1.37). Catalysed by malate dehydrogenase: mdh.
  D-Galactonate <=> 2-Dehydro-3-deoxy-D-galactonate. D-Galactonate <=> 2-Dehydro-3-deoxy-D-galactonate + H2O (R03033, EC 4.2.1.6). Catalysed by galactonate dehydratase: LP316_14795.
  L-Aspartate <=> 4-Phospho-L-aspartate. ATP + L-Aspartate <=> ADP + 4-Phospho-L-aspartate (R00480, EC 2.7.2.4). Catalysed by aspartate kinase: lysC (LP316_09405); bifunctional aspartokinase / homoserine dehydrogenase 1: thrA (LP316_15750).
  4-Phospho-L-aspartate <=> L-Aspartate 4-semialdehyde. L-Aspartate 4-semialdehyde + Orthophosphate + NADP+ <=> 4-Phospho-L-aspartate + NADPH + H+ (R02291, EC 1.2.1.11). Catalysed by aspartate-semialdehyde dehydrogenase: LP316_13405.
